One subsystem of SRR9222242.asm1 (Gibbons-Lab/2021_microbiome_course_data), a genome-scale metabolic model of an organism or community that the file does not name: 171 reactions and 94 genes (part 2 of 2).
The model file names no subsystems; reactions are grouped by the subsystem or pathway that their identifiers have in BiGG, VMH, KEGG or MetaCyc, so a group may be only a fragment of its pathway.

89. Phosphatidylethanolamine transport via ABC system (n-C12:0, periplasm)
   ATP [cytosol] + H2O [cytosol] + Phosphatidylethanolamine (didodecanoyl, n-C12:0) [cytosol] -> ADP [cytosol] + H+ [cytosol] + Phosphatidylethanolamine (didodecanoyl, n-C12:0) [periplasm] + Phosphate [cytosol]
   Genes: k141_107_28 or k141_112_46 or k141_23_36

90. Phosphatidylethanolamine transport via ABC system (n-C14:0, periplasm)
   ATP [cytosol] + H2O [cytosol] + Phosphatidylethanolamine (ditetradecanoyl, n-C14:0) [cytosol] -> ADP [cytosol] + H+ [cytosol] + Phosphatidylethanolamine (ditetradecanoyl, n-C14:0) [periplasm] + Phosphate [cytosol]
   Genes: k141_107_28 or k141_112_46 or k141_23_36

91. Phosphatidylethanolamine transport via ABC system (n-C14:1, periplasm)
   ATP [cytosol] + H2O [cytosol] + Phosphatidylethanolamine (ditetradec-7-enoyl, n-C14:1) [cytosol] -> ADP [cytosol] + H+ [cytosol] + Phosphatidylethanolamine (ditetradec-7-enoyl, n-C14:1) [periplasm] + Phosphate [cytosol]
   Genes: k141_107_28 or k141_112_46 or k141_23_36

92. Phosphatidylethanolamine transport via ABC system (n-C16:0, periplasm)
   ATP [cytosol] + H2O [cytosol] + Phosphatidylethanolamine (dihexadecanoyl, n-C16:0) [cytosol] -> ADP [cytosol] + H+ [cytosol] + Phosphatidylethanolamine (dihexadecanoyl, n-C16:0) [periplasm] + Phosphate [cytosol]
   Genes: k141_107_28 or k141_112_46 or k141_23_36

93. Phosphatidylethanolamine transport via ABC system (n-C16:1, periplasm)
   ATP [cytosol] + H2O [cytosol] + Phosphatidylethanolamine (dihexadec-9enoyl, n-C16:1) [cytosol] -> ADP [cytosol] + H+ [cytosol] + Phosphatidylethanolamine (dihexadec-9enoyl, n-C16:1) [periplasm] + Phosphate [cytosol]
   Genes: k141_107_28 or k141_112_46 or k141_23_36

94. Phosphatidylethanolamine transport via ABC system (n-C18:0, periplasm)
   ATP [cytosol] + H2O [cytosol] + Phosphatidylethanolamine (dioctadecanoyl, n-C18:0) [cytosol] -> ADP [cytosol] + H+ [cytosol] + Phosphatidylethanolamine (dioctadecanoyl, n-C18:0) [periplasm] + Phosphate [cytosol]
   Genes: k141_107_28 or k141_112_46 or k141_23_36

95. Phosphatidylethanolamine transport via ABC system (n-C18:1, periplasm)
   ATP [cytosol] + H2O [cytosol] + Phosphatidylethanolamine (dioctadec-11-enoyl, n-C18:1) [cytosol] -> ADP [cytosol] + H+ [cytosol] + Phosphatidylethanolamine (dioctadec-11-enoyl, n-C18:1) [periplasm] + Phosphate [cytosol]
   Genes: k141_107_28 or k141_112_46 or k141_23_36

96. Phosphatidylglycerol transport via ABC system (n-C12:0, periplasm)
   ATP [cytosol] + H2O [cytosol] + Phosphatidylglycerol (didodecanoyl, n-C12:0) [cytosol] -> ADP [cytosol] + H+ [cytosol] + Phosphatidylglycerol (didodecanoyl, n-C12:0) [periplasm] + Phosphate [cytosol]
   Genes: k141_107_28 or k141_112_46 or k141_23_36

97. Phosphatidylglycerol transport via ABC system (n-C14:0, periplasm)
   ATP [cytosol] + H2O [cytosol] + Phosphatidylglycerol (ditetradecanoyl, n-C14:0) [cytosol] -> ADP [cytosol] + H+ [cytosol] + Phosphatidylglycerol (ditetradecanoyl, n-C14:0) [periplasm] + Phosphate [cytosol]
   Genes: k141_107_28 or k141_112_46 or k141_23_36

98. Phosphatidylglycerol transport via ABC system (n-C14:1, periplasm)
   ATP [cytosol] + H2O [cytosol] + Phosphatidylglycerol (ditetradec-7-enoyl, n-C14:1) [cytosol] -> ADP [cytosol] + H+ [cytosol] + Phosphatidylglycerol (ditetradec-7-enoyl, n-C14:1) [periplasm] + Phosphate [cytosol]
   Genes: k141_107_28 or k141_112_46 or k141_23_36

99. Phosphatidylglycerol transport via ABC system (n-C16:0, periplasm)
   ATP [cytosol] + H2O [cytosol] + Phosphatidylglycerol (dihexadecanoyl, n-C16:0) [cytosol] -> ADP [cytosol] + H+ [cytosol] + Phosphatidylglycerol (dihexadecanoyl, n-C16:0) [periplasm] + Phosphate [cytosol]
   Genes: k141_107_28 or k141_112_46 or k141_23_36

100. Phosphatidylglycerol transport via ABC system (n-C16:1, periplasm)
   ATP [cytosol] + H2O [cytosol] + Phosphatidylglycerol (dihexadec-9-enoyl, n-C16:1) [cytosol] -> ADP [cytosol] + H+ [cytosol] + Phosphatidylglycerol (dihexadec-9-enoyl, n-C16:1) [periplasm] + Phosphate [cytosol]
   Genes: k141_107_28 or k141_112_46 or k141_23_36

101. Phosphatidylglycerol transport via ABC system (n-C18:0, periplasm)
   ATP [cytosol] + H2O [cytosol] + Phosphatidylglycerol (dioctadecanoyl, n-C18:0) [cytosol] -> ADP [cytosol] + H+ [cytosol] + Phosphatidylglycerol (dioctadecanoyl, n-C18:0) [periplasm] + Phosphate [cytosol]
   Genes: k141_107_28 or k141_112_46 or k141_23_36

102. Phosphatidylglycerol transport via ABC system (n-C18:1, periplasm)
   ATP [cytosol] + H2O [cytosol] + Phosphatidylglycerol (dioctadec-11-enoyl, n-C18:1) [cytosol] -> ADP [cytosol] + H+ [cytosol] + Phosphatidylglycerol (dioctadec-11-enoyl, n-C18:1) [periplasm] + Phosphate [cytosol]
   Genes: k141_107_28 or k141_112_46 or k141_23_36

103. Phosphatidylglycerophosphate transport via ABC system (n-C12:0, periplasm)
   ATP [cytosol] + H2O [cytosol] + Phosphatidylglycerophosphate (didodecanoyl, n-C12:0) [cytosol] -> ADP [cytosol] + H+ [cytosol] + Phosphatidylglycerophosphate (didodecanoyl, n-C12:0) [periplasm] + Phosphate [cytosol]
   Genes: k141_107_28 or k141_112_46 or k141_23_36

104. Phosphatidylglycerophosphate transport via ABC system (n-C14:0, periplasm)
   ATP [cytosol] + H2O [cytosol] + Phosphatidylglycerophosphate (ditetradecanoyl, n-C14:0) [cytosol] -> ADP [cytosol] + H+ [cytosol] + Phosphatidylglycerophosphate (ditetradecanoyl, n-C14:0) [periplasm] + Phosphate [cytosol]
   Genes: k141_107_28 or k141_112_46 or k141_23_36

105. Phosphatidylglycerophosphate transport via ABC system (n-C14:1, periplasm)
   ATP [cytosol] + H2O [cytosol] + Phosphatidylglycerophosphate (ditetradec-7-enoyl, n-C14:1) [cytosol] -> ADP [cytosol] + H+ [cytosol] + Phosphatidylglycerophosphate (ditetradec-7-enoyl, n-C14:1) [periplasm] + Phosphate [cytosol]
   Genes: k141_107_28 or k141_112_46 or k141_23_36

106. Phosphatidylglycerophosphate transport via ABC system (n-C16:0, periplasm)
   ATP [cytosol] + H2O [cytosol] + Phosphatidylglycerophosphate (dihexadecanoyl, n-C16:0) [cytosol] -> ADP [cytosol] + H+ [cytosol] + Phosphatidylglycerophosphate (dihexadecanoyl, n-C16:0) [periplasm] + Phosphate [cytosol]
   Genes: k141_107_28 or k141_112_46 or k141_23_36

107. Phosphatidylglycerophosphate transport via ABC system (n-C16:1, periplasm)
   ATP [cytosol] + H2O [cytosol] + Phosphatidylglycerophosphate (dihexadec-9-enoyl, n-C16:1) [cytosol] -> ADP [cytosol] + H+ [cytosol] + Phosphatidylglycerophosphate (dihexadec-9-enoyl, n-C16:1) [periplasm] + Phosphate [cytosol]
   Genes: k141_107_28 or k141_112_46 or k141_23_36

108. Phosphatidylglycerophosphate transport via ABC system (n-C18:0, periplasm)
   ATP [cytosol] + H2O [cytosol] + Phosphatidylglycerophosphate (dioctadecanoyl, n-C18:0) [cytosol] -> ADP [cytosol] + H+ [cytosol] + Phosphatidylglycerophosphate (dioctadecanoyl, n-C18:0) [periplasm] + Phosphate [cytosol]
   Genes: k141_107_28 or k141_112_46 or k141_23_36

109. Phosphatidylglycerophosphate transport via ABC system (n-C18:1, periplasm)
   ATP [cytosol] + H2O [cytosol] + Phosphatidylglycerophosphate (dioctadec-11-enoyl, n-C18:1) [cytosol] -> ADP [cytosol] + H+ [cytosol] + Phosphatidylglycerophosphate (dioctadec-11-enoyl, n-C18:1) [periplasm] + Phosphate [cytosol]
   Genes: k141_107_28 or k141_112_46 or k141_23_36

110. L-phenylalanine reversible transport via proton symport (periplasm)
   H+ [periplasm] + L-Phenylalanine [periplasm] -> H+ [cytosol] + L-Phenylalanine [cytosol]
   Genes: k141_112_21

111. Phosphate transport in via three Na+ symporter (periplasm)
   3 Sodium [periplasm] + Phosphate [periplasm] -> 3 Sodium [cytosol] + Phosphate [cytosol]
   Genes: k141_112_15

112. Putrescine transport via ABC system (periplasm), EC 3.6.3.31
   ATP [cytosol] + H2O [cytosol] + Putrescine [periplasm] -> ADP [cytosol] + H+ [cytosol] + Phosphate [cytosol] + Putrescine [cytosol]
   Genes: k141_17_55 or k141_28_35 or k141_29_20 or k141_29_23 or (k141_28_35 and k141_29_20) or (k141_29_20 and k141_29_23) or (k141_29_20 and k141_74_12) or (k141_29_20 and k141_29_21 and k141_29_23)

113. R 3 Hydroxy acid transport diffusion C140   periplasm
   3 Hydroxytetradecanoic acid [periplasm] <-> 3 Hydroxytetradecanoic acid [cytosol]

114. R 3 Hydroxy acid transport diffusion C80   periplasm
   3 hydroxyoctanoic acid [periplasm] <-> 3 hydroxyoctanoic acid [cytosol]

115. D-ribose transport via ABC system (periplasm), EC 3.6.3.17
   ATP [cytosol] + H2O [cytosol] + D-Ribose [periplasm] -> ADP [cytosol] + H+ [cytosol] + Phosphate [cytosol] + D-Ribose [cytosol]
   Genes: k141_107_52 or k141_79_46 or k141_97_43 or (k141_107_52 and k141_79_207)

116. Salmochelin S4 transport via ABC system periplasm
   ATP [cytosol] + H2O [cytosol] + Salmochelin-S4 [cytosol] -> ADP [cytosol] + H+ [cytosol] + Phosphate [cytosol] + Salmochelin-S4 [periplasm]
   Genes: k141_112_46 or k141_98_51

117. L-serine via sodium symport (periplasm)
   Sodium [periplasm] + L-Serine [periplasm] -> Sodium [cytosol] + L-Serine [cytosol]
   Genes: k141_79_156

118. Sulfite transport via ABC system (periplasm)
   ATP [cytosol] + H2O [cytosol] + Sulfite [periplasm] -> ADP [cytosol] + H+ [cytosol] + Phosphate [cytosol] + Sulfite [cytosol]
   Genes: k141_17_55 or (k141_107_200 and k141_28_35)

119. Succinate transport via diffusion in (periplasm)
   Succinate [periplasm] <-> Succinate [cytosol]
   Genes: k141_104_34

120. Succinate transport via proton symport (2 H) (periplasm)
   2 H+ [periplasm] + Succinate [periplasm] -> 2 H+ [cytosol] + Succinate [cytosol]
   Genes: k141_79_156

121. Sucrose transport via PEP:Pyr  (periplasm)
   Phosphoenolpyruvate [cytosol] + Sucrose [periplasm] -> Pyruvate [cytosol] + Sucrose 6-phosphate [cytosol]
   Genes: k141_17_24 or (k141_113_25 and k141_74_24)

122. D Tagatose transport via PEPPyr PTS periplasm
   Phosphoenolpyruvate [cytosol] + D-Tagatose [periplasm] -> Pyruvate [cytosol] + D-Tagatose-1-phosphate [cytosol]
   Genes: k141_113_25 and k141_98_26

123. L-threonine transport via ABC system (periplasm)
   ATP [cytosol] + H2O [cytosol] + L-Threonine [periplasm] -> ADP [cytosol] + H+ [cytosol] + Phosphate [cytosol] + L-Threonine [cytosol]
   Genes: k141_79_206 and k141_79_207 and k141_79_208 and k141_79_209

124. L-threonine  via sodium symport (periplasm)
   Sodium [periplasm] + L-Threonine [periplasm] -> Sodium [cytosol] + L-Threonine [cytosol]
   Genes: k141_79_156

125. Toluene transport via diffusion
   Toluene [periplasm] -> Toluene [cytosol]

126. Trehalose transport via PEP:Pyr PTS (periplasm), EC 2.7.1.69
   Phosphoenolpyruvate [cytosol] + Trehalose [periplasm] -> Pyruvate [cytosol] + Alpha,alpha'-Trehalose 6-phosphate [cytosol]
   Genes: k141_36_6 or (k141_113_25 and k141_74_24) or (k141_113_25 and k141_36_6 and k141_74_24)

127. L-tryptophan reversible transport via proton symport (periplasm)
   H+ [periplasm] + L-Tryptophan [periplasm] -> H+ [cytosol] + L-Tryptophan [cytosol]
   Genes: k141_112_21

128. L-tyrosine reversible transport via proton symport (periplasm)
   H+ [periplasm] + L-Tyrosine [periplasm] -> H+ [cytosol] + L-Tyrosine [cytosol]
   Genes: k141_112_21

129. Uric acid transporter
   H+ [periplasm] + Urate [periplasm] -> H+ [cytosol] + Urate [cytosol]
   Genes: k141_97_52

130. Urea transport via facilitate diffusion (periplasm)
   Urea [periplasm] <-> Urea [cytosol]

131. Uridine transport in via proton symport (periplasm)
   H+ [periplasm] + Uridine [periplasm] -> H+ [cytosol] + Uridine [cytosol]

132. L-valine transport via ABC system (periplasm)
   ATP [cytosol] + H2O [cytosol] + L-Valine [periplasm] -> ADP [cytosol] + H+ [cytosol] + Phosphate [cytosol] + L-Valine [cytosol]
   Genes: (k141_12_9 and k141_52_2 and k141_52_3) or (k141_79_206 and k141_79_208 and k141_79_209) or (k141_79_205 and k141_79_207 and k141_79_208 and k141_79_209) or (k141_79_206 and k141_79_207 and k141_79_208 and k141_79_209)

133. L-valine reversible transport via proton symport (periplasm)
   H+ [periplasm] + L-Valine [periplasm] -> H+ [cytosol] + L-Valine [cytosol]
   Genes: k141_97_59

134. Xanthine transport in via proton symport (periplasm)
   H+ [periplasm] + Xanthine [periplasm] -> H+ [cytosol] + Xanthine [cytosol]
   Genes: k141_112_33 or k141_97_52

135. 4-hydroxybenzoate transport out via antiporter
   4-Hydroxybenzoate [cytosol] + H+ [periplasm] -> 4-Hydroxybenzoate [periplasm] + H+ [cytosol]

136. UHBZ1t LPAREN pp RPAREN
   4-Hydroxybenzoate [periplasm] + H+ [periplasm] -> 4-Hydroxybenzoate [cytosol] + H+ [cytosol]
   Genes: k141_12_25

137. Autoinducer-2 ABC transporter
   ATP [cytosol] + H2O [cytosol] + (2R,4S)-2-methyl-2,3,3,4-tetrahydroxytetrahydrofuran [periplasm] -> ADP [cytosol] + H+ [cytosol] + (2R,4S)-2-methyl-2,3,3,4-tetrahydroxytetrahydrofuran [cytosol] + Phosphate [cytosol]
   Genes: k141_107_102

138. Quorum signal AI-2 exporter
   (2R,4S)-2-methyl-2,3,3,4-tetrahydroxytetrahydrofuran [cytosol] -> (2R,4S)-2-methyl-2,3,3,4-tetrahydroxytetrahydrofuran [periplasm]

139. Arginine/ornithine antiporter (periplasm)
   L-Arginine [periplasm] + Ornithine [cytosol] <-> L-Arginine [cytosol] + Ornithine [periplasm]

140. L-arginine transport out via proton antiport (cytoplasm to periplasm)
   L-Arginine [cytosol] + H+ [periplasm] -> L-Arginine [periplasm] + H+ [cytosol]

141. L-arginine transport via ABC system (periplasm), EC 3.6.3.21
   L-Arginine [periplasm] + ATP [cytosol] + H2O [cytosol] -> ADP [cytosol] + L-Arginine [cytosol] + H+ [cytosol] + Phosphate [cytosol]
   Genes: k141_107_167 or k141_79_31 or k141_79_95 or (k141_107_167 and k141_98_126) or (k141_98_125 and k141_98_126) or (k141_107_166 and k141_28_21 and k141_79_31) or (k141_107_166 and k141_28_21 and k141_98_125) or (k141_107_167 and k141_97_68 and k141_98_134) or (k141_12_9 and k141_52_2 and k141_52_3) or (k141_28_21 and k141_98_125 and k141_98_126) or (k141_107_166 and k141_28_21 and k141_79_31 and k141_79_32) or (k141_107_167 and k141_107_82 and k141_79_95 and k141_98_126)

142. L lysine transport in via proton symport  periplasm
   L-Arginine [periplasm] + H+ [periplasm] -> L-Arginine [cytosol] + H+ [cytosol]
   Genes: k141_20_27

143. Ornithine transport via ABC system (periplasm), EC 3.6.3.21
   ATP [cytosol] + H2O [cytosol] + Ornithine [periplasm] -> ADP [cytosol] + H+ [cytosol] + Ornithine [cytosol] + Phosphate [cytosol]
   Genes: k141_79_31 or (k141_107_166 and k141_28_21 and k141_79_31) or (k141_107_166 and k141_28_21 and k141_98_125) or (k141_107_167 and k141_97_68 and k141_98_134) or (k141_28_21 and k141_98_125 and k141_98_126) or (k141_107_166 and k141_107_82 and k141_23_11 and k141_28_19) or (k141_107_166 and k141_28_21 and k141_79_31 and k141_79_32)

144. Choline transport via ABC system (periplasm)
   ATP [cytosol] + Choline [periplasm] + H2O [cytosol] -> ADP [cytosol] + Choline [cytosol] + H+ [cytosol] + Phosphate [cytosol]
   Genes: k141_107_134 and k141_107_135

145. Choline transport via proton antiport (periplasm)
   Choline [cytosol] + H+ [periplasm] -> Choline [periplasm] + H+ [cytosol]

146. Choline transport via proton symport (periplasm)
   Choline [periplasm] + H+ [periplasm] -> Choline [cytosol] + H+ [cytosol]
   Genes: k141_112_44

147. Choline  sodium cotransport
   Choline [periplasm] + Sodium [periplasm] -> Choline [cytosol] + Sodium [cytosol]
   Genes: k141_112_44

148. Chromate transport via ABC system (periplasm)
   ATP [cytosol] + Chromate [periplasm] + H2O [cytosol] -> ADP [cytosol] + Chromate [cytosol] + H+ [cytosol] + Phosphate [cytosol]
   Genes: k141_17_55 or (k141_107_200 and k141_28_35)

149. Chromate transport out via proton antiport (cytoplasm to periplasm)
   Chromate [cytosol] + H+ [periplasm] -> Chromate [periplasm] + H+ [cytosol]

150. L-cysteine export via ABC system (cytoplasm to periplasm), EC 3.6.3.21
   ATP [cytosol] + L-Cysteine [cytosol] + H2O [cytosol] -> ADP [cytosol] + L-Cysteine [periplasm] + H+ [cytosol] + Phosphate [cytosol]
   Genes: k141_107_28 or k141_112_45 or k141_98_200 or k141_98_51

151. L-cysteine uptake via ABC system (periplasm), EC 3.6.3.21
   ATP [cytosol] + L-Cysteine [periplasm] + H2O [cytosol] -> ADP [cytosol] + L-Cysteine [cytosol] + H+ [cytosol] + Phosphate [cytosol]
   Genes: (k141_107_167 and k141_12_10 and k141_98_134) or (k141_107_167 and k141_97_68 and k141_98_134)

152. D-arabinose transport via ABC system (periplasm)
   D Arabinose [periplasm] + ATP [cytosol] + H2O [cytosol] -> ADP [cytosol] + D Arabinose [cytosol] + H+ [cytosol] + Phosphate [cytosol]
   Genes: k141_107_141

153. D-arabinose transport via proton antiport (periplasm)
   D Arabinose [cytosol] + H+ [periplasm] -> D Arabinose [periplasm] + H+ [cytosol]

154. Glycine betaine transport via ABC system (periplasm)
   ATP [cytosol] + Glycine betaine [periplasm] + H2O [cytosol] -> ADP [cytosol] + Glycine betaine [cytosol] + H+ [cytosol] + Phosphate [cytosol]
   Genes: k141_107_134 or (k141_107_134 and k141_107_135)

155. Glycine betaine transport via proton antiport (periplasm)
   Glycine betaine [cytosol] + H+ [periplasm] -> Glycine betaine [periplasm] + H+ [cytosol]

156. Glycine betaine transport via proton symport (periplasm)
   Glycine betaine [periplasm] + H+ [periplasm] -> Glycine betaine [cytosol] + H+ [cytosol]
   Genes: k141_112_44

157. Betaine transport  sodium symport
   Glycine betaine [periplasm] + Sodium [periplasm] -> Glycine betaine [cytosol] + Sodium [cytosol]
   Genes: k141_112_44

158. Glycine transport in via proton symport (periplasm)
   Glycine [periplasm] + H+ [periplasm] -> Glycine [cytosol] + H+ [cytosol]
   Genes: k141_112_21 or k141_112_44

159. Glycine transport via facillitated diffusion
   Glycine [cytosol] <-> Glycine [periplasm]

160. Glycine transport in via sodium symport (periplasm)
   Glycine [periplasm] + Sodium [periplasm] -> Glycine [cytosol] + Sodium [cytosol]
   Genes: k141_107_171

161. Glutathione export via ABC system (cytoplasm to periplasm)
   ATP [cytosol] + Reduced glutathione [cytosol] + H2O [cytosol] -> ADP [cytosol] + Reduced glutathione [periplasm] + H+ [cytosol] + Phosphate [cytosol]
   Genes: k141_107_28 or k141_112_45 or k141_23_36 or k141_98_200 or k141_98_51

162. Reduced glutathione via ABC system (periplasm)
   ATP [cytosol] + Reduced glutathione [periplasm] + H2O [cytosol] -> ADP [cytosol] + Reduced glutathione [cytosol] + H+ [cytosol] + Phosphate [cytosol]
   Genes: (k141_98_164 and k141_98_167) or (k141_5_8 and k141_98_164 and k141_98_166) or (k141_5_8 and k141_98_164 and k141_98_167)

163. L-lysine transport via ABC system (periplasm), EC 3.6.3.21
   ATP [cytosol] + H2O [cytosol] + L-Lysine [periplasm] -> ADP [cytosol] + H+ [cytosol] + L-Lysine [cytosol] + Phosphate [cytosol]
   Genes: k141_79_31 or (k141_98_125 and k141_98_126) or (k141_107_166 and k141_28_21 and k141_79_31) or (k141_107_166 and k141_28_21 and k141_98_125) or (k141_107_167 and k141_107_82 and k141_12_10) or (k141_107_167 and k141_97_68 and k141_98_134) or (k141_28_21 and k141_98_125 and k141_98_126) or (k141_107_166 and k141_107_82 and k141_23_11 and k141_28_19) or (k141_107_166 and k141_28_21 and k141_79_31 and k141_79_32)

164. L-lysine transport out via proton antiport (cytoplasm to periplasm)
   H+ [periplasm] + L-Lysine [cytosol] -> H+ [cytosol] + L-Lysine [periplasm]

165. L-lysine transport in via proton symport (periplasm)
   H+ [periplasm] + L-Lysine [periplasm] -> H+ [cytosol] + L-Lysine [cytosol]
   Genes: k141_20_27

166. Protoheme transport via ABC system  periplasm to cytosol
   ATP [cytosol] + H2O [cytosol] + Protoheme [periplasm] -> ADP [cytosol] + H+ [cytosol] + Protoheme [cytosol] + Phosphate [cytosol]
   Genes: k141_104_5

167. Protoheme transport via ABC system (periplasm), EC 3.6.3.41
   ATP [cytosol] + H2O [cytosol] + Protoheme [cytosol] -> ADP [cytosol] + H+ [cytosol] + Protoheme [periplasm] + Phosphate [cytosol]

168. Spermidine transport via ABC system (periplasm), EC 3.6.3.31
   ATP [cytosol] + H2O [cytosol] + Spermidine [periplasm] -> ADP [cytosol] + H+ [cytosol] + Phosphate [cytosol] + Spermidine [cytosol]
   Genes: k141_29_20 or k141_29_23 or (k141_29_20 and k141_29_21 and k141_29_23)

169. Spermidine transport out via proton antiport (periplasm)
   H+ [periplasm] + Spermidine [cytosol] -> H+ [cytosol] + Spermidine [periplasm]

170. Uracil transport in via proton symport (periplasm)
   H+ [periplasm] + Uracil [periplasm] -> H+ [cytosol] + Uracil [cytosol]
   Genes: k141_112_33 or k141_97_52

171. Uracil export via facillitated diffusion (periplasm)
   Uracil [cytosol] -> Uracil [periplasm]

Subsystem: Transport, Inner Membrane